Results_151006_Aerobic_0.25_iMM904_NADcorrected_1127_FTHFLm_g_m_n_c (tlawrence3/Tasmanian-Devil): Cofactor and Prosthetic Group Biosynthesis
Organism: Saccharomyces cerevisiae S288C
42 reactions and 33 genes.
The model file names no subsystems; reactions are grouped by the subsystem or pathway that their identifiers have in BiGG, VMH, KEGG or MetaCyc, so a group may be only a fragment of its pathway.

1. 4-amino-4-deoxychorismate synthase (R_ADCS), EC 2.6.1.85
   chorismate + L_Glutamine -> 4 amino 4 deoxychorismate + L_Glutamate  (cytosol)
   Genes: ABZ1 [YNR033W]

2. 4-aminobenzoate synthase (R_ADCL), EC 4.1.3.38
   4 amino 4 deoxychorismate -> 4_Aminobenzoate + Pyruvate  (cytosol)
   Genes: ABZ2 [YMR289W]

3. Dihydrofolate synthase (R_DHFS), EC 6.3.2.12, 6.3.2.17
   Dihydropteroate + L_Glutamate -> 7 8 Dihydrofolate  (cytosol)

4. Gamma-glutamylcysteine synthetase (R_GLUCYS), EC 6.3.2.2
   L_Cysteine + L_Glutamate -> gamma L Glutamyl L cysteine  (cytosol)
   Genes: GSH1 [YJL101C]

5. Glutathione synthetase (R_GTHS), EC 6.3.2.3
   gamma L Glutamyl L cysteine + Glycine -> Reduced_glutathione  (cytosol)
   Genes: GSH2 [YOL049W]

6. Chorismate pyruvate lyase (R_CHRPL), EC 4.1.3.40
   chorismate -> 4_Hydroxybenzoate + Pyruvate  (cytosol)

7. 3,4-Dihydroxy-2-butanone-4-phosphate synthase (R_DB4PS), EC 4.1.99.12
   D Ribulose 5 phosphate -> 3 4 dihydroxy 2 butanone 4 phosphate + Formate  (cytosol)
   Genes: RIB3 [YDR487C]

8. Riboflavin synthase (R_RBFSa), EC 2.5.1.78, 2.5.1.9
   4 1 D Ribitylamino 5 aminouracil + 3 4 dihydroxy 2 butanone 4 phosphate -> 6 7 Dimethyl 8 1 D ribityl lumazine  (cytosol)
   Genes: RIB4 [YOL143C]

9. Riboflavin synthase (R_RBFSb), EC 2.5.1.9
   2 6 7 Dimethyl 8 1 D ribityl lumazine -> 4 1 D Ribitylamino 5 aminouracil + Riboflavin  (cytosol)
   Genes: RIB5 [YBR256C]

10. Riboflavin kinase (R_RBFK), EC 2.7.1.26
   Riboflavin -> FMN  (cytosol)
   Genes: FMN1 [YDR236C]

11. FMN adenylyltransferase (R_FMNAT), EC 2.7.7.2
   AMP + FMN -> FAD  (cytosol)
   Genes: FAD1 [YDL045C]

12. GTP cyclohydrolase I (R_GTPCI), EC 3.5.4.16
   GMP -> 2 Amino 4 hydroxy 6 erythro 1 2 3 trihydroxypropyl dihydropteridine triphosphate + Formate  (cytosol)
   Genes: FOL2 [YGR267C]

13. Dihydroneopterin triphosphate pyrophosphatase (R_DNTPPA), EC 3.6.1.67
   2 Amino 4 hydroxy 6 erythro 1 2 3 trihydroxypropyl dihydropteridine triphosphate -> Dihydroneopterin_monophosphate  (cytosol)

14. Dihydroneopterin monophosphate dephosphorylase (R_DNMPPA), EC 3.6.1, 3.6.1.-
   Dihydroneopterin_monophosphate -> Dihydroneopterin  (cytosol)
   Genes: GET3 [YDL100C]

15. Hydroxyethylthiazole kinase (R_HETZK), EC 2.7.1.50
   4 Methyl 5 2 hydroxyethyl thiazole -> 4 Methyl 5 2 phosphoethyl thiazole  (cytosol)
   Genes: THI6 [YPL214C]

16. Thiamine-phosphate diphosphorylase (R_TMPPP), EC 2.5.1.3
   2 Methyl 4 amino 5 hydroxymethylpyrimidine diphosphate + 4 Methyl 5 2 phosphoethyl thiazole -> Thiamin_monophosphate  (cytosol)
   Genes: THI6 [YPL214C]

17. Hydroxymethylpyrimidine kinase (ATP) (R_HMPK1), EC 2.7.1.49
   4 Amino 5 hydroxymethyl 2 methylpyrimidine -> 4 Amino 2 methyl 5 phosphomethylpyrimidine  (cytosol)
   Genes: THI20 [YOL055C] or THI21 [YPL258C] or THI22 [YPR121W]

18. Phosphomethylpyrimidine kinase (R_PMPK), EC 2.7.4.7
   4 Amino 2 methyl 5 phosphomethylpyrimidine -> 2 Methyl 4 amino 5 hydroxymethylpyrimidine diphosphate  (cytosol)
   Genes: THI20 [YOL055C] or THI21 [YPL258C]

19. Isopentenyl-diphosphate D-isomerase (R_IPDDI), EC 5.3.3.2
   Isopentenyl_diphosphate <-> Dimethylallyl_diphosphate  (cytosol)
   Genes: IDI1 [YPL117C]

20. Dimethylallyltranstransferase (R_DMATT), EC 2.5.1.1
   Dimethylallyl_diphosphate + Isopentenyl_diphosphate -> Geranyl_diphosphate  (cytosol)
   Genes: ERG20 [YJL167W]

21. Geranyltranstransferase (R_GRTT), EC 2.5.1.10
   Geranyl_diphosphate + Isopentenyl_diphosphate -> Farnesyl_diphosphate  (cytosol)
   Genes: ERG20 [YJL167W]

22. 3-methyl-2-oxobutanoate hydroxymethyltransferase (R_MOHMT), EC 2.1.2.11
   3 Methyl 2 oxobutanoate + 5 10 Methylenetetrahydrofolate -> 2_Dehydropantoate + 5 6 7 8 Tetrahydrofolate  (cytosol)
   Genes: ECM31 [YBR176W]

23. 2-dehydropantoate 2-reductase (R_DPR), EC 1.1.1.169
   2_Dehydropantoate -> R Pantoate  (cytosol)
   Genes: PAN5 [YHR063C]

24. Pantothenate synthase (R_PANTS), EC 6.3.2.1
   beta_Alanine + R Pantoate -> R Pantothenate  (cytosol)
   Genes: PAN6 [YIL145C]

25. Pantothenate kinase (R_PNTK), EC 2.7.1.33
   R Pantothenate -> D 4 Phosphopantothenate  (cytosol)
   Genes: CAB1 [YDR531W]

26. Phosphopantothenate-cysteine ligase (R_PPNCL2), EC 6.3.2.5
   D 4 Phosphopantothenate + L_Cysteine -> N R 4 Phosphopantothenoyl L cysteine  (cytosol)

27. Phosphopantothenoylcysteine decarboxylase (R_PPCDC), EC 4.1.1.36
   N R 4 Phosphopantothenoyl L cysteine -> CO2 + Pantetheine 4 phosphate  (cytosol)

28. Pantetheine-phosphate adenylyltransferase (R_PTPATi), EC 2.7.7.3
   AMP + Pantetheine 4 phosphate -> Dephospho_CoA  (cytosol)

29. Dephospho-CoA kinase (R_DPCOAK), EC 2.7.1.24
   Dephospho_CoA -> Coenzyme_A  (cytosol)

30. NAD kinase (R_NADK), EC 2.7.1.23
   NAD+ -> NADP+  (cytosol)
   Genes: UTR1 [YJR049C] or YEF1 [YEL041W] or POS5 [YPL188W]

31. NADP phosphatase (R_NADPPPS), EC 3.1.3.-, 3.1.3.1, 3.1.3.2
   NADP+ -> NAD+  (cytosol)

32. NAD synthase (nh3) (R_NADS1), EC 6.3.1.5, 6.3.5.1
   Deamino_NAD -> NAD+  (cytosol)
   Genes: QNS1 [YHR074W]

33. Nicotinamide-nucleotide adenylyltransferase (R_NMNAT), EC 2.7.7.1, 2.7.7.18
   AMP + NMN -> NAD+  (cytosol)
   Genes: NMA1 [YLR328W] or NMA2 [YGR010W]

34. Nicotinate-nucleotide diphosphorylase (carboxylating) (R_NNDPR), EC 2.4.2.19
   5 Phospho alpha D ribose 1 diphosphate + Quinolinate -> CO2 + Nicotinate D ribonucleotide  (cytosol)
   Genes: BNA6 [YFR047C]

35. Pyrimidine phosphatase (R_PMDPHT), EC 3.1.3.-, 3.1.3.104
   5 Amino 6 5 phosphoribitylamino uracil -> 4 1 D Ribitylamino 5 aminouracil  (cytosol)

36. Porphobilinogen synthase (R_PPBNGS), EC 4.2.1.24
   2 5 Amino 4 oxopentanoate -> Porphobilinogen  (cytosol)
   Genes: HEM2 [YGL040C]

37. Hydroxymethylbilane synthase (R_HMBS), EC 2.5.1.61, 4.3.1.8
   4 Porphobilinogen -> Hydroxymethylbilane  (cytosol)
   Genes: HEM3 [YDL205C]

38. Uroporphyrinogen-III synthase (R_UPP3S), EC 4.2.1.75
   Hydroxymethylbilane -> Uroporphyrinogen_III  (cytosol)
   Genes: HEM4 [YOR278W]

39. Uroporphyrinogen decarboxylase (uroporphyrinogen III) (R_UPPDC1), EC 4.1.1.37
   Uroporphyrinogen_III -> 4 CO2 + Coproporphyrinogen_III  (cytosol)
   Genes: HEM12 [YDR047W]

40. Coproporphyrinogen oxidase (O2 required) (R_CPPPGO), EC 1.3.3.3
   Coproporphyrinogen_III -> 2 CO2 + Protoporphyrinogen_IX  (cytosol)
   Genes: HEM13 [YDR044W]

41. Hypothetical enyme (R_HYPOE), EC 3.1.3.74
   Pyridoxamine 5 phosphate -> Pyridoxamine  (cytosol)

42. Pyridoxamine kinase (R_PYDAMK), EC 2.7.1.35
   Pyridoxamine -> Pyridoxamine 5 phosphate  (cytosol)